Citrate cycle (TCA cycle) in an organism or community that the file does not name
Subsystem of HOT1A3_2OrMore_nogap_model_SEED_model (wosnat/HOT1A3-model), a genome-scale metabolic model of an organism or community that the file does not name. It holds 14 reactions and 19 genes.
The model file names no subsystems; reactions are grouped by the subsystem or pathway that their identifiers have in BiGG, VMH, KEGG or MetaCyc, so a group may be only a fragment of its pathway.

1. (S)-malate:NAD+ oxidoreductase (rxn00248_c0), EC 1.1.1.299, 1.1.1.37
   NAD + L-Malate ⇌ NADH + Oxaloacetate + H+  (cytosol_0)
   Genes: ACZ81_RS16730 or ACZ81_RS17700

2. acetyl CoA oxaloacetate C acetyltransferase thioester hydrolysing (rxn00256_c0), EC 2.3.3.1, 2.3.3.16, 2.3.3.3
   H2O + Acetyl-CoA + Oxaloacetate → CoA + H+ + Citrate  (cytosol_0)
   Genes: ACZ81_RS09770 or ACZ81_RS15295

3. citrate hydro lyase cis aconitate forming (rxn00974_c0), EC 4.2.1.3, 4.2.1.4
   Citrate ⇌ H2O + cis-Aconitate  (cytosol_0)
   Genes: ACZ81_RS03455 or ACZ81_RS01640 or ACZ81_RS03425

4. isocitrate hydro lyase cis aconitate forming (rxn01388_c0), EC 4.2.1.3
   Isocitrate ⇌ H2O + cis-Aconitate  (cytosol_0)
   Genes: ACZ81_RS01640 or ACZ81_RS03425 or ACZ81_RS03455

5. isocitrate hydro lyase cis aconitate forming (rxn15280_c0), EC 4.2.1.3
   D-threo-Isocitric acid ⇌ H2O + cis-Aconitate  (cytosol_0)
   Genes: ACZ81_RS03425 or ACZ81_RS01640 or ACZ81_RS03455

6. Succinate:CoA ligase (ADP-forming) (rxn00285_c0), EC 6.2.1.5
   ATP + CoA + Succinate ⇌ ADP + Phosphate + Succinyl-CoA  (cytosol_0)
   Genes: ACZ81_RS09805 or ACZ81_RS09810

7. succinyl-CoA:enzyme N6-(dihydrolipoyl)lysine S-succinyltransferase (rxn01872_c0), EC 2.3.1.61
   Succinyl-CoA + Dihydrolipoamide ⇌ CoA + S-Succinyldihydrolipoamide  (cytosol_0)
   Genes: ACZ81_RS09800

8. 3-Carboxy-1-hydroxypropyl-ThPP:lipoamde (rxn02376_c0), EC 1.2.4.2
   Lipoamide + 3-Carboxy-1-hydroxypropyl-ThPP ⇌ TPP + S-Succinyldihydrolipoamide  (cytosol_0)
   Genes: ACZ81_RS09795

9. 2-Oxoglutarate:Thiamin diphosphate 2-oxidoreductase(decarboxylating (rxn00441_c0), EC 1.2.4.2
   2-Oxoglutarate + TPP + H+ → CO2 + 3-Carboxy-1-hydroxypropyl-ThPP  (cytosol_0)
   Genes: ACZ81_RS09795

10. Isocitrate:NAD+ oxidoreductase (decarboxylating) (rxn00505_c0), EC 1.1.1.286, 1.1.1.41
   NAD + Isocitrate → NADH + CO2 + 2-Oxoglutarate  (cytosol_0)
   Genes: ACZ81_RS04740

11. S malate hydro lyase fumarate forming (rxn00799_c0), EC 4.2.1.2
   L-Malate ⇌ H2O + Fumarate  (cytosol_0)
   Genes: ACZ81_RS10130 or ACZ81_RS15485

12. Succinate:ubiquinone oxidoreductase (rxn06109_c0), EC 1.3.5.1
   Succinate + Q ⇌ Fumarate + QH2  (cytosol_0)
   Genes: ACZ81_RS09790 or ACZ81_RS09785 or ACZ81_RS09775 or ACZ81_RS09780

13. Isocitrate:NADP+ oxidoreductase (decarboxylating) (rxn01387_c0), EC 1.1.1.42
   NADP + Isocitrate ⇌ NADPH + H+ + Oxalosuccinate  (cytosol_0)
   Genes: ACZ81_RS09200

14. oxalosuccinate carboxy lyase 2 oxoglutarate forming (rxn00199_c0), EC 1.1.1.42, 4.1.1.-
   H+ + Oxalosuccinate → CO2 + 2-Oxoglutarate  (cytosol_0)
   Genes: ACZ81_RS09200